SRR22360836_bin.7 (ParkinsonLab/Chicken_microbiome): gluconeogenesis I
Organism: an organism or community that the file does not name
5 reactions and 4 genes.

1. 2-phospho-D-glycerate hydro-lyase (phosphoenolpyruvate-forming), EC 4.2.1.11
   2-Phospho-D-glycerate ⇌ H2O + Phosphoenolpyruvate  (cytosol)
   Genes: k141_54265_2106_3323

2. D-Glyceraldehyde-3-phosphate:NAD+ oxidoreductase(phosphorylating), EC 1.2.1.12
   Phosphate + NAD + Glyceraldehyde3-phosphate ⇌ H+ + NADH + 1,3-Bisphospho-D-glycerate  (cytosol)
   Genes: k141_81964_969_1

3. ATP:3-phospho-D-glycerate 1-phosphotransferase, EC 2.7.2.3
   ATP + 3-Phosphoglycerate ⇌ ADP + 1,3-Bisphospho-D-glycerate  (cytosol)
   Genes: k141_76838_1032_2201

4. 2-Phospho-D-glycerate 2,3-phosphomutase, EC 5.4.2.12
   2-Phospho-D-glycerate ⇌ 3-Phosphoglycerate  (cytosol)
   Genes: k141_76838_3944_5422

5. 3-Phospho-D-erythronate hydro-lyase, EC 4.2.1.11
   3-Phospho-D-erythronate ⇌ H2O + Phosphoenol-4-deoxy-3-tetrulosonate  (cytosol)
   Genes: k141_54265_2106_3323

Genes: k141_54265_2106_3323, k141_81964_969_1, k141_76838_1032_2201, k141_76838_3944_5422